Aminoacyl-tRNA biosynthesis in Thermoplasma acidophilum (strain ATCC 25905 / DSM 1728 / JCM 9062 / NBRC 15155 / AMRC-C165)
Subsystem of Path2Models BMID000000140373, a genome-scale metabolic model of Thermoplasma acidophilum (strain ATCC 25905 / DSM 1728 / JCM 9062 / NBRC 15155 / AMRC-C165). It holds 22 reactions and 24 genes.
The model assigns no subsystems; reactions are grouped by the KEGG pathway of their KEGG reaction, so a group may be only a fragment of its pathway. Arrows are two-way because the pipeline did not curate directions.

1. selenophosphate:L-seryl-tRNASec selenium transferase (MNXR55909_i), EC 2.9.1.1
   H(+) + phosphate + L-selenocysteinyl-tRNA(Sec) <=> selenophosphate + L-seryl-tRNA(Sec)  (intracellular)
   Genes: Ta0673

2. L-serine:tRNASec ligase (AMP-forming) (MNXR60695_i), EC 6.1.1.11
   H(+) + ATP + L-serine + tRNA(Sec) <=> diphosphate(3-) + AMP + L-seryl-tRNA(Sec)  (intracellular)
   Genes: Ta0468

3. L-glutamate:tRNA(Glu) ligase (AMP-forming) (MNXR48752_i), EC 6.1.1.17, 6.1.1.24
   ATP + L-glutamate + tRNA(Glu) <=> diphosphate(3-) + AMP + L-glutamyl-tRNA(Glu)  (intracellular)
   Genes: Ta0942

4. Glu-tRNA(Gln):L-glutamine amido-ligase(ADP-forming) (MNXR59559_i), EC 6.3.5.7
   H2O + ATP + L-glutamine zwitterion + L-glutamyl-tRNA(Glu) <=> 2 H(+) + ADP + L-glutamate + Gln-tRNA(Gln) + phosphate  (intracellular)
   Genes: Ta0971 or Ta0972

5. L-Isoleucine:tRNA(Ile) ligase (AMP-forming) (MNXR48610_i), EC 6.1.1.5
   H(+) + diphosphate(3-) + AMP + L-isoleucyl-tRNA(Ile) <=> L-isoleucine zwitterion + ATP + tRNA(Ile)  (intracellular)
   Genes: Ta0879

6. L-Asparagine:tRNA(Asn) ligase (AMP-forming) (MNXR48605_i), EC 6.1.1.22
   H(+) + diphosphate(3-) + AMP + Asn-tRNA(Asn) <=> L-asparagine zwitterion + ATP + tRNA(Asn)  (intracellular)
   Genes: Ta0519 or Ta0609m

7. L-Histidine:tRNA(His) ligase (AMP-forming) (MNXR48609_i), EC 6.1.1.21
   H(+) + diphosphate(3-) + AMP + L-histidyl-tRNA(His) <=> L-histidine zwitterion + ATP + tRNA(His)  (intracellular)
   Genes: Ta0099

8. L-Phenylalanine:tRNA(Ala) ligase (AMP-forming) (MNXR48614_i), EC 6.1.1.20
   H(+) + diphosphate(3-) + AMP + L-phenylalanyl-tRNA(Phe) <=> ATP + tRNA(Phe) + L-phenylalanine  (intracellular)
   Genes: Ta0551 or Ta0639

9. L-Arginine:tRNA(Arg) ligase (AMP-forming) (MNXR48603_i), EC 6.1.1.19
   2 H(+) + diphosphate(3-) + AMP + Arg-tRNA(Arg) <=> ATP + L-argininium(1+) + tRNA(Arg)  (intracellular)
   Genes: Ta0281

10. L-Cysteine:tRNA(Cys) ligase (AMP-forming) (MNXR55176_i), EC 6.1.1.16
   H(+) + ATP + L-cysteine zwitterion + tRNA(Cys) <=> diphosphate(3-) + AMP + L-cysteinyl-tRNA(Cys)  (intracellular)
   Genes: Ta1147

11. glycine:tRNA(Gly) ligase (AMP-forming) (MNXR48608_i), EC 6.1.1.14
   H(+) + diphosphate(3-) + AMP + glycyl-tRNA(Gly) <=> glycine + ATP + tRNA(Gly)  (intracellular)
   Genes: Ta0206

12. L-Aspartate:tRNA(Asp) ligase (AMP-forming) (MNXR55086_i), EC 6.1.1.12, 6.1.1.23
   ATP + L-aspartate(1-) + tRNA(Asp) <=> diphosphate(3-) + AMP + L-aspartyl-tRNA(Asn)  (intracellular)
   Genes: Ta0946

13. L-Serine:tRNA(Ser) ligase (AMP-forming) (MNXR48615_i), EC 6.1.1.11
   H(+) + diphosphate(3-) + AMP + L-seryl-tRNA(Ser) <=> ATP + L-serine + tRNA(Ser)  (intracellular)
   Genes: Ta0468

14. L-Methionine:tRNAMet ligase (AMP-forming) (MNXR48613_i), EC 6.1.1.10
   H(+) + diphosphate(3-) + AMP + Met-tRNA(Met) <=> ATP + L-methionine zwitterion + tRNA(Met)  (intracellular)
   Genes: Ta1162

15. L-Valine:tRNAVal ligase (AMP-forming) (MNXR50045_i), EC 6.1.1.9
   H(+) + diphosphate(3-) + AMP + L-valyl-tRNA(Val) <=> L-valine zwitterion + ATP + tRNA(Val)  (intracellular)
   Genes: Ta0040

16. L-Alanine:tRNA(Ala) ligase (AMP-forming) (MNXR39686_i), EC 6.1.1.7
   H(+) + diphosphate(3-) + AMP + Ala-tRNA(Ala) <=> ATP + L-alanine zwitterion + tRNA(Ala)  (intracellular)
   Genes: Ta0849

17. L-Lysine:tRNALys ligase (AMP-forming) (MNXR55679_i), EC 6.1.1.6
   H(+) + ATP + L-lysinium(1+) + MNXM95609 <=> diphosphate(3-) + AMP + L-lysyl-tRNA(Lys)  (intracellular)
   Genes: Ta1163

18. L-Leucine:tRNA(Leu) ligase (AMP-forming) (MNXR48611_i), EC 6.1.1.4
   H(+) + diphosphate(3-) + AMP + Leu-tRNA(Leu) <=> L-leucine zwitterion + ATP + tRNA(Leu)  (intracellular)
   Genes: Ta0777

19. L-Threonine:tRNA(Thr) ligase (AMP-forming) (MNXR48616_i), EC 6.1.1.3
   H(+) + diphosphate(3-) + AMP + L-threonyl-tRNA(Thr) <=> L-threonine zwitterion + ATP + tRNA(Thr)  (intracellular)
   Genes: Ta0330

20. L-Tryptophan -tRNA(Trp) ligase (AMP-forming) (MNXR48617_i), EC 6.1.1.2
   H(+) + diphosphate(3-) + AMP + L-tryptophyl-tRNA(Trp) <=> ATP + tRNA(Trp) + L-tryptophan zwitterion  (intracellular)
   Genes: Ta1211

21. L-Tyrosine:tRNA(Tyr) ligase (AMP-forming) (MNXR39679_i), EC 6.1.1.1
   H(+) + diphosphate(3-) + AMP + L-tyrosyl-tRNA(Tyr) <=> ATP + L-tyrosine zwitterion + tRNA(Tyr)  (intracellular)
   Genes: Ta0512

22. L-proline:tRNA(Pro) ligase (AMP-forming) (MNXR39691_i), EC 6.1.1.15
   H(+) + diphosphate(3-) + AMP + L-prolyl-tRNA(Pro) <=> L-proline + ATP + tRNA(Pro)  (intracellular)
   Genes: Ta0937